Model Exported from COBRA Toolbox (emilpaulitz/PCM): Pyrimidine metabolism
Organism: Arabidopsis thaliana
63 reactions and 11 genes.
The model file names no subsystems; reactions are grouped by the subsystem or pathway that their identifiers have in BiGG, VMH, KEGG or MetaCyc, so a group may be only a fragment of its pathway.

1. carbamoyl-phosphate:L-aspartate carbamoyltransferase (R01397)
   L-Aspartate + Carbamoyl phosphate + 0.254043 prot_P49077 → H+ + Orthophosphate + N-Carbamoyl-L-aspartate  (chloroplast)
   Genes: PYRB [At3g20330]
   KEGG R01397

2. dCMP aminohydrolase (R01663)
   H2O + H+ + 0.306794 prot_standard + dCMP → Ammonia + dUMP  (chloroplast)
   KEGG R01663
   Note: Evidence and GPR from Uniprot or BRENDA

3. 5,10-methylenetetrahydrofolate,NADPH:dUMP C-methyltransferase (R06613)
   H+ + NADPH + 0.306794 prot_standard + 5,10-Methylenetetrahydrofolate + dUMP → 5,6,7,8-Tetrahydrofolate + NADP+ + dTMP  (chloroplast)
   KEGG R06613
   Note: Evidence and GPR from Uniprot or BRENDA

4. ATP:dTMP phosphotransferase (R02094)
   H+ + ATP + 0.306794 prot_standard + dTMP → ADP + dTDP  (chloroplast)
   KEGG R02094
   Note: Imported from aragem model, gpr from Uniprot

5. ATP:dTDP phosphotransferase (R02093_EXP_1)
   H+ + ATP + 0.0486281 prot_O49203 + dTDP → ADP + dTTP  (chloroplast)
   Genes: NDPK3 [At4g11010]
   KEGG R02093

6. ATP:dTDP phosphotransferase (reversible) (R02093_REV_EXP_1)
   ADP + 0.00342846 prot_O49203 + dTTP → H+ + ATP + dTDP  (chloroplast)
   Genes: NDPK3 [At4g11010]
   KEGG R02093

7. ATP:dTDP phosphotransferase (R02093_EXP_2)
   H+ + ATP + 0.0487018 prot_Q8LAH8 + dTDP → ADP + dTTP  (chloroplast)
   Genes: AT4G23900 [At4g23900]
   KEGG R02093

8. ATP:dTDP phosphotransferase (reversible) (R02093_REV_EXP_2)
   ADP + 0.00343365 prot_Q8LAH8 + dTTP → H+ + ATP + dTDP  (chloroplast)
   Genes: AT4G23900 [At4g23900]
   KEGG R02093

9. ATP:dTDP phosphotransferase (R02093_EXP_3)
   H+ + ATP + 0.0482804 prot_O64903 + dTDP → ADP + dTTP  (chloroplast)
   Genes: NDPK2 [At5g63310]
   KEGG R02093

10. ATP:dTDP phosphotransferase (reversible) (R02093_REV_EXP_3)
   ADP + 0.00340394 prot_O64903 + dTTP → H+ + ATP + dTDP  (chloroplast)
   Genes: NDPK2 [At5g63310]
   KEGG R02093

11. deoxycytidine aminohydrolase (R02485)
   H2O + H+ + 0.306794 prot_standard + Deoxycytidine → Ammonia + Deoxyuridine  (chloroplast)
   KEGG R02485
   Note: Evidence and GPR from Uniprot or BRENDA

12. ATP:deoxyuridine 5'-phosphotransferase (R02099)
   H+ + ATP + 0.306794 prot_standard + Deoxyuridine → ADP + dUMP  (chloroplast)
   KEGG R02099
   Note: Imported from aragem model, gpr from Uniprot

13. ATP:pseudouridine 5'-phosphotransferase (R03315)
   H+ + ATP + 0.306794 prot_standard + Pseudouridine → ADP + Pseudouridine 5'-phosphate  (chloroplast)
   KEGG R03315
   Note: Evidence and GPR from Uniprot or BRENDA

14. uracil hydro-lyase (adding D-ribose 5-phosphate;pseudouridine-5'-phosphate-forming) (reversible) (R01055_REV)
   H2O + 0.306794 prot_standard + Pseudouridine 5'-phosphate → 2 H+ + Uracil + D-Ribose 5-phosphate  (chloroplast)
   KEGG R01055
   Note: Evidence and GPR from Uniprot or BRENDA

15. uracil hydro-lyase (adding D-ribose 5-phosphate;pseudouridine-5'-phosphate-forming) (R01055)
   2 H+ + 0.306794 prot_standard + Uracil + D-Ribose 5-phosphate → H2O + Pseudouridine 5'-phosphate  (chloroplast)
   KEGG R01055
   Note: Evidence and GPR from Uniprot or BRENDA

16. UMP:diphosphate phospho-alpha-D-ribosyltransferase (reversible) (R00966_REV)
   5-Phosphoribosyl 1-pyrophosphate + Uracil + 1.46607 prot_Q9M336 → Diphosphate, Pyrophosphate + Uridine 5-phosphate  (chloroplast)
   Genes: UPP [At3g53900]
   KEGG R00966

17. UMP:diphosphate phospho-alpha-D-ribosyltransferase (R00966)
   Diphosphate, Pyrophosphate + Uridine 5-phosphate + 1.46607 prot_Q9M336 → 5-Phosphoribosyl 1-pyrophosphate + Uracil  (chloroplast)
   Genes: UPP [At3g53900]
   KEGG R00966

18. 5,6-Dihydrouracil:NADP+ oxidoreductase (reversible) (R00978_REV)
   H+ + NADPH + Uracil + 8.13316 prot_Q9LVI9 → NADP+ + 5,6-Dihydrouracil  (chloroplast)
   Genes: PYD1 [At3g17810]
   KEGG R00978

19. 5,6-Dihydrouracil:NADP+ oxidoreductase (R00978)
   NADP+ + 5,6-Dihydrouracil + 32.5326 prot_Q9LVI9 → H+ + NADPH + Uracil  (chloroplast)
   Genes: PYD1 [At3g17810]
   KEGG R00978

20. 5,6-dihydrouracil amidohydrolase (R02269)
   H2O + 0.306794 prot_standard + 5,6-Dihydrouracil → 3-Ureidopropionate  (chloroplast)
   KEGG R02269
   Note: Evidence and GPR from Uniprot or BRENDA

21. 3-ureidopropanoate amidohydrolase (R00905)
   H2O + H+ + 0.306794 prot_standard + 3-Ureidopropionate → CO2 + Ammonia + beta-Alanine  (chloroplast)
   KEGG R00905
   Note: Evidence and GPR from Uniprot or BRENDA

22. 5,6-dihydrouracil amidohydrolase (reversible) (R02269_REV)
   0.306794 prot_standard + 3-Ureidopropionate → H2O + 5,6-Dihydrouracil  (chloroplast)
   KEGG R02269
   Note: Evidence and GPR from Uniprot or BRENDA

23. ATP:UMP phosphotransferase (R00158)
   ATP + Uridine 5-phosphate + 1.17539 prot_Q9LSA9 → ADP + Uridine diphosphate  (chloroplast)
   Genes: AT3G18680 [At3g18680]
   KEGG R00158

24. ATP:UDP phosphotransferase (R00156_EXP_1)
   ATP + Uridine diphosphate + 0.00342846 prot_O49203 → ADP + Uridine triphosphate  (chloroplast)
   Genes: NDPK3 [At4g11010]
   KEGG R00156

25. ATP:UDP phosphotransferase (R00156_EXP_2)
   ATP + Uridine diphosphate + 0.00692779 prot_F4JPD8 → ADP + Uridine triphosphate  (chloroplast)
   Genes: AT4G23895 [At4g23895]
   KEGG R00156

26. ATP:UDP phosphotransferase (R00156_EXP_3)
   ATP + Uridine diphosphate + 0.00343365 prot_Q8LAH8 → ADP + Uridine triphosphate  (chloroplast)
   Genes: AT4G23900 [At4g23900]
   KEGG R00156

27. ATP:UDP phosphotransferase (R00156_EXP_4)
   ATP + Uridine diphosphate + 0.00340394 prot_O64903 → ADP + Uridine triphosphate  (chloroplast)
   Genes: NDPK2 [At5g63310]
   KEGG R00156

28. ATP:UMP phosphotransferase (reversible) (R00158_REV)
   ADP + Uridine diphosphate + 1.17539 prot_Q9LSA9 → ATP + Uridine 5-phosphate  (chloroplast)
   Genes: AT3G18680 [At3g18680]
   KEGG R00158

29. uridine 5'-monophosphate phosphohydrolase (R00963)
   H2O + 0.306794 prot_standard + Uridine 5-phosphate → Orthophosphate + Uridine  (chloroplast)
   KEGG R00963
   Note: Evidence and GPR from Uniprot or BRENDA

30. ATP:uridine 5'-phosphotransferase (R00964_EXP_1)
   ATP + 0.0537798 prot_Q9LK34 + Uridine → H+ + ADP + Uridine 5-phosphate  (chloroplast)
   Genes: UKL2 [At3g27190]
   KEGG R00964
   Note: Imported from aragem model, gpr from Uniprot

31. ATP:uridine 5'-phosphotransferase (R00964_EXP_2)
   ATP + 0.053998 prot_Q9FKS0 + Uridine → H+ + ADP + Uridine 5-phosphate  (chloroplast)
   Genes: UK/UPRT1 [At5g40870]
   KEGG R00964
   Note: Imported from aragem model, gpr from Uniprot

32. GTP:uridine 5'-phosphotransferase (R00968_EXP_1)
   Guanosine triphosphate + 4.70573 prot_Q9LK34 + Uridine → H+ + Guanosine diphosphate + Uridine 5-phosphate  (chloroplast)
   Genes: UKL2 [At3g27190]
   KEGG R00968
   Note: Imported from aragem model, gpr from Uniprot

33. GTP:uridine 5'-phosphotransferase (R00968_EXP_2)
   Guanosine triphosphate + 4.72483 prot_Q9FKS0 + Uridine → H+ + Guanosine diphosphate + Uridine 5-phosphate  (chloroplast)
   Genes: UK/UPRT1 [At5g40870]
   KEGG R00968
   Note: Imported from aragem model, gpr from Uniprot

34. 2'-deoxyuridine 5'-diphosphate:oxidized-thioredoxin 2'-oxidoreductase (R02018)
   Uridine diphosphate + 0.306794 prot_standard + Thioredoxin → H2O + Thioredoxin disulfide + dUDP  (chloroplast)
   KEGG R02018
   Note: Evidence and GPR from Uniprot or BRENDA

35. NADPH:oxidized-thioredoxin oxidoreductase (R02016)
   H+ + NADPH + Thioredoxin disulfide + 0.14108 prot_O22229 → NADP+ + Thioredoxin  (chloroplast)
   Genes: NTRC [At2g41680]
   KEGG R02016

36. 2'-deoxycytidine diphosphate:oxidized-thioredoxin 2'-oxidoreductase (R02024)
   3 H+ + 0.306794 prot_standard + CDP + Thioredoxin → H2O + Thioredoxin disulfide + dCDP  (chloroplast)
   KEGG R02024
   Note: Evidence and GPR from Uniprot or BRENDA

37. ATP:dCDP phosphotransferase (R02326_EXP_1)
   H+ + ATP + 0.0674371 prot_O49203 + dCDP → ADP + dCTP  (chloroplast)
   Genes: NDPK3 [At4g11010]
   KEGG R02326

38. dCTP aminohydrolase (R02325)
   H2O + 0.306794 prot_standard + dCTP → 3 H+ + Ammonia + dUTP  (chloroplast)
   KEGG R02325
   Note: Evidence and GPR from Uniprot or BRENDA

39. dUTP nucleotidohydrolase (R02100)
   H2O + H+ + 0.306794 prot_standard + dUTP → Diphosphate, Pyrophosphate + dUMP  (chloroplast)
   KEGG R02100
   Note: Evidence and GPR from Uniprot or BRENDA

40. dUTP nucleotidohydrolase (R02330)
   H2O + 0.306794 prot_standard + dUTP → H+ + Orthophosphate + dUDP  (chloroplast)
   KEGG R02330
   Note: Evidence and GPR from Uniprot or BRENDA

41. ATP:dUDP phosphotransferase (R02331_EXP_1)
   ATP + 0.00342846 prot_O49203 + dUDP → ADP + dUTP  (chloroplast)
   Genes: NDPK3 [At4g11010]
   KEGG R02331

42. ATP:dUDP phosphotransferase (reversible) (R02331_REV_EXP_1)
   ADP + 0.00342846 prot_O49203 + dUTP → ATP + dUDP  (chloroplast)
   Genes: NDPK3 [At4g11010]
   KEGG R02331

43. ATP:dUDP phosphotransferase (R02331_EXP_2)
   ATP + 0.00343365 prot_Q8LAH8 + dUDP → ADP + dUTP  (chloroplast)
   Genes: AT4G23900 [At4g23900]
   KEGG R02331

44. ATP:dUDP phosphotransferase (reversible) (R02331_REV_EXP_2)
   ADP + 0.00343365 prot_Q8LAH8 + dUTP → ATP + dUDP  (chloroplast)
   Genes: AT4G23900 [At4g23900]
   KEGG R02331

45. ATP:dUDP phosphotransferase (R02331_EXP_3)
   ATP + 0.00340394 prot_O64903 + dUDP → ADP + dUTP  (chloroplast)
   Genes: NDPK2 [At5g63310]
   KEGG R02331

46. ATP:dUDP phosphotransferase (reversible) (R02331_REV_EXP_3)
   ADP + 0.00340394 prot_O64903 + dUTP → ATP + dUDP  (chloroplast)
   Genes: NDPK2 [At5g63310]
   KEGG R02331

47. ATP:dCDP phosphotransferase (reversible) (R02326_REV_EXP_1)
   ADP + 0.00342846 prot_O49203 + dCTP → H+ + ATP + dCDP  (chloroplast)
   Genes: NDPK3 [At4g11010]
   KEGG R02326

48. ATP:dCDP phosphotransferase (R02326_EXP_2)
   H+ + ATP + 0.0675393 prot_Q8LAH8 + dCDP → ADP + dCTP  (chloroplast)
   Genes: AT4G23900 [At4g23900]
   KEGG R02326

49. ATP:dCDP phosphotransferase (reversible) (R02326_REV_EXP_2)
   ADP + 0.00343365 prot_Q8LAH8 + dCTP → H+ + ATP + dCDP  (chloroplast)
   Genes: AT4G23900 [At4g23900]
   KEGG R02326

50. ATP:dCDP phosphotransferase (R02326_EXP_3)
   H+ + ATP + 0.0669549 prot_O64903 + dCDP → ADP + dCTP  (chloroplast)
   Genes: NDPK2 [At5g63310]
   KEGG R02326

51. ATP:dCDP phosphotransferase (reversible) (R02326_REV_EXP_3)
   ADP + 0.00340394 prot_O64903 + dCTP → H+ + ATP + dCDP  (chloroplast)
   Genes: NDPK2 [At5g63310]
   KEGG R02326

52. cytidine-5'-monophosphate phosphohydrolase (R00511)
   H2O + 0.306794 prot_standard + Cytidine 5-monophosphate → Orthophosphate + Cytidine  (chloroplast)
   KEGG R00511
   Note: Evidence and GPR from Uniprot or BRENDA

53. ATP:cytidine 5'-phosphotransferase (R00513_EXP_1)
   ATP + Cytidine + 0.0537798 prot_Q9LK34 → H+ + ADP + Cytidine 5-monophosphate  (chloroplast)
   Genes: UKL2 [At3g27190]
   KEGG R00513
   Note: Imported from aragem model, gpr from Uniprot

54. ATP:CMP phosphotransferase (R00512)
   ATP + 0.306794 prot_standard + Cytidine 5-monophosphate → ADP + CDP  (chloroplast)
   KEGG R00512
   Note: Imported from aragem model, gpr from Uniprot

55. ATP:CMP phosphotransferase (reversible) (R00512_REV)
   ADP + 0.306794 prot_standard + CDP → ATP + Cytidine 5-monophosphate  (chloroplast)
   KEGG R00512
   Note: Imported from aragem model, gpr from Uniprot

56. ATP:CDP phosphotransferase (R00570_EXP_1)
   ATP + 0.00342846 prot_O49203 + CDP → ADP + Cytidine triphosphate  (chloroplast)
   Genes: NDPK3 [At4g11010]
   KEGG R00570

57. ATP:CDP phosphotransferase (R00570_EXP_2)
   ATP + 0.00692779 prot_F4JPD8 + CDP → ADP + Cytidine triphosphate  (chloroplast)
   Genes: AT4G23895 [At4g23895]
   KEGG R00570

58. ATP:CDP phosphotransferase (R00570_EXP_3)
   ATP + 0.00343365 prot_Q8LAH8 + CDP → ADP + Cytidine triphosphate  (chloroplast)
   Genes: AT4G23900 [At4g23900]
   KEGG R00570

59. ATP:CDP phosphotransferase (R00570_EXP_4)
   ATP + 0.00340394 prot_O64903 + CDP → ADP + Cytidine triphosphate  (chloroplast)
   Genes: NDPK2 [At5g63310]
   KEGG R00570

60. ATP:cytidine 5'-phosphotransferase (R00513_EXP_2)
   ATP + Cytidine + 0.053998 prot_Q9FKS0 → H+ + ADP + Cytidine 5-monophosphate  (chloroplast)
   Genes: UK/UPRT1 [At5g40870]
   KEGG R00513
   Note: Imported from aragem model, gpr from Uniprot

61. GTP:cytidine 5'-phosphotransferase (R00517_EXP_1)
   Guanosine triphosphate + Cytidine + 4.70573 prot_Q9LK34 → H+ + Guanosine diphosphate + Cytidine 5-monophosphate  (chloroplast)
   Genes: UKL2 [At3g27190]
   KEGG R00517
   Note: Imported from aragem model, gpr from Uniprot

62. GTP:cytidine 5'-phosphotransferase (R00517_EXP_2)
   Guanosine triphosphate + Cytidine + 4.72483 prot_Q9FKS0 → H+ + Guanosine diphosphate + Cytidine 5-monophosphate  (chloroplast)
   Genes: UK/UPRT1 [At5g40870]
   KEGG R00517
   Note: Imported from aragem model, gpr from Uniprot

63. cytidine aminohydrolase (R01878)
   H2O + H+ + 0.306794 prot_standard + Cytidine → Ammonia + Uridine  (chloroplast)
   KEGG R01878
   Note: Evidence and GPR from Uniprot or BRENDA